Model Exported from COBRA Toolbox (pwendering/COMMIT): Reactions with no subsystem (part 7 of 8)
Organism: an organism or community that the file does not name
1549 reactions and 874 genes.

1163. MNXR100699_c
   Nicotinamide adenine dinucleotide phosphate + trans 4 Hydroxy L proline <-> H+ + 3 Hydroxy L 1 pyrroline 5 carboxylate + Nicotinamide adenine dinucleotide phosphate - reduced  (cytosol)
   Genes: Soil535|Soil535.peg.676

1164. MNXR141840_c
   H2O + L-Arginine -> Ammonium + Citrulline  (cytosol)
   Genes: Soil535|Soil535.peg.3564

1165. MNXR95136_c
   Coenzyme A + Acetoacetate + ATP -> Diphosphate + Acetoacetyl-CoA + AMP  (cytosol)
   Genes: Soil535|Soil535.peg.751

1166. MNXR107898_c
   R 3 Hydroxybutanoyl CoA -> H2O + Crotonoyl-CoA  (cytosol)
   Genes: Soil535|Soil535.peg.1819

1167. MNXR100541_c_3
   (S)-3-Hydroxybutanoyl-CoA + Nicotinamide adenine dinucleotide -> H+ + Nicotinamide adenine dinucleotide - reduced + Acetoacetyl-CoA  (cytosol)
   Genes: Soil535|Soil535.peg.1640 or Soil535|Soil535.peg.1821 or Soil535|Soil535.peg.790

1168. MNXR101440_c
   Ubiquinone-8 + L-Malate -> Ubiquinol-8 + Oxaloacetate  (cytosol)
   Genes: Soil535|Soil535.peg.711

1169. MNXR115932_c
   2 H+ + Glutaryl-CoA + an oxidized electron-transfer flavoprotein -> CO2 + Crotonoyl-CoA + a reduced electron-transfer flavoprotein  (cytosol)
   Genes: Soil535|Soil535.peg.2136 or Soil535|Soil535.peg.883 or Soil535|Soil535.peg.358

1170. MNXR114287_c
   5-Oxopentanoate + H2O + Nicotinamide adenine dinucleotide phosphate -> 2 H+ + Glutarate + Nicotinamide adenine dinucleotide phosphate - reduced  (cytosol)
   Genes: Soil535|Soil535.peg.1247

1171. MNXR138241_c
   6-hydroxymethyl-dihydropterin pyrophosphate + 4-Aminobenzoate -> Diphosphate + Dihydropteroate  (cytosol)
   Genes: Soil535|Soil535.peg.2900 or Soil535|Soil535.peg.2975

1172. MNXR139168_c
   4-Aminobenzoate + 6-hydroxymethyl dihydropterin <-> H2O + Dihydropteroate  (cytosol)
   Genes: Soil535|Soil535.peg.2975 or Soil535|Soil535.peg.1250

1173. MNXR138353_c
   4-Aminobenzoate + 2 Amino 4 hydroxy 6 hydroxymethyl 7 8 dihydropteridine diphosphate C7H8N5O8P2 -> Diphosphate + Dihydropteroate  (cytosol)
   Genes: Soil535|Soil535.peg.2900 or Soil535|Soil535.peg.2975 or Soil535|Soil535.peg.2977

1174. MNXR140085_c
   6-hydroxymethyl-dihydropterin pyrophosphate + 4-Aminobenzoate -> Diphosphate + 7,8-dihydropteroate  (cytosol)
   Genes: Soil535|Soil535.peg.2900 or Soil535|Soil535.peg.2975

1175. MNXR140386_c
   4-Aminobenzoate + 6-hydroxymethyl dihydropterin <-> H2O + 7,8-dihydropteroate  (cytosol)
   Genes: Soil535|Soil535.peg.2975 or Soil535|Soil535.peg.2900

1176. MNXR96708_c
   Chorismate -> Prephenate  (cytosol)
   Genes: Soil535|Soil535.peg.1967

1177. MNXR100784_c
   Chorismate <-> Isochorismate  (cytosol)
   Genes: Soil535|Soil535.peg.3809

1178. MNXR102311_c
   Ammonium + Chorismate -> 4-amino-4-deoxychorismate + H2O  (cytosol)
   Genes: Soil535|Soil535.peg.3197

1179. MNXR95711_c
   H+ + D-Glyceraldehyde + Nicotinamide adenine dinucleotide phosphate - reduced -> Nicotinamide adenine dinucleotide phosphate + Glycerol  (cytosol)
   Genes: Soil535|Soil535.peg.241 or Soil535|Soil535.peg.994

1180. MNXR100310_c
   H2O + D-Glyceraldehyde + Nicotinamide adenine dinucleotide -> 2 H+ + Nicotinamide adenine dinucleotide - reduced + (R)-Glycerate  (cytosol)
   Genes: Soil535|Soil535.peg.1091 or Soil535|Soil535.peg.1802

1181. MNXR141907_c
   H2O + D-Glyceraldehyde + Nicotinamide adenine dinucleotide -> 2 H+ + Nicotinamide adenine dinucleotide - reduced + Glycerate  (cytosol)
   Genes: Soil535|Soil535.peg.1802 or Soil535|Soil535.peg.4542 or Soil535|Soil535.peg.1054 or Soil535|Soil535.peg.2718 or Soil535|Soil535.peg.1055 or Soil535|Soil535.peg.1091 or Soil535|Soil535.peg.27 or Soil535|Soil535.peg.4487 or Soil535|Soil535.peg.3320

1182. MNXR104940_c
   ATP + D-Glyceraldehyde -> H+ + ADP + Glyceraldehyde 3-phosphate  (cytosol)
   Genes: Soil535|Soil535.peg.1386 or Soil535|Soil535.peg.2014 or Soil535|Soil535.peg.542

1183. MNXR99889_c
   C'-(3-Indolyl)-glycerol 3-phosphate -> Indole + Glyceraldehyde 3-phosphate  (cytosol)
   Genes: Soil535|Soil535.peg.1564 and Soil535|Soil535.peg.1565

1184. MNXR101743_c
   3 H2O + 3 Nicotinamide adenine dinucleotide phosphate + Methanethiol <-> 4 H+ + Methanesulfonate + 3 Nicotinamide adenine dinucleotide phosphate - reduced  (cytosol)

1185. MNXR99497_c
   Methanesulfonate + Flavin mononucleotide reduced + O2 -> H+ + Sulfite + FMN + H2O + Formaldehyde  (cytosol)
   Genes: Soil535|Soil535.peg.2080

1186. MNXR99608_c
   H+ + FMN + Nicotinamide adenine dinucleotide phosphate - reduced -> Flavin mononucleotide reduced + Nicotinamide adenine dinucleotide phosphate  (cytosol)

1187. MNXR99607_c
   2 H+ + Nicotinamide adenine dinucleotide - reduced + FMN -> Reduced FMN + Nicotinamide adenine dinucleotide  (cytosol)
   Genes: Soil535|Soil535.peg.1114 or Soil535|Soil535.peg.3532

1188. MNXR95432_c
   H+ + H2O + Adenosine -> Ammonium + Inosine  (cytosol)
   Genes: Soil535|Soil535.peg.3017 or Soil535|Soil535.peg.831

1189. MNXR95459_c
   H2O + Adenosine -> Adenine + D-Ribose  (cytosol)
   Genes: Soil535|Soil535.peg.492 or Soil535|Soil535.peg.493

1190. MNXR97408_c
   H+ + 1,4-Dihydroxy-2-naphthoate + 2 All-trans-Octaprenyl diphosphate -> Diphosphate + CO2 + 2-Demethylmenaquinol 8  (cytosol)
   Genes: Soil535|Soil535.peg.3803

1191. MNXR109713_c
   all trans Heptaprenyl diphosphate + Isopentenyl diphosphate -> H+ + Diphosphate + All-trans-Octaprenyl diphosphate  (cytosol)
   Genes: Soil535|Soil535.peg.3812

1192. MNXR100621_c
   all trans Hexaprenyl diphosphate + Isopentenyl diphosphate -> H+ + Diphosphate + all trans Heptaprenyl diphosphate  (cytosol)
   Genes: Soil535|Soil535.peg.3812

1193. MNXR100137_c
   Geranylgeranyl diphosphate + Isopentenyl diphosphate -> H+ + Diphosphate + pendp  (cytosol)
   Genes: Soil535|Soil535.peg.3812

1194. MNXR103150_c
   pendp + Isopentenyl diphosphate -> H+ + all trans Hexaprenyl diphosphate + Diphosphate  (cytosol)
   Genes: Soil535|Soil535.peg.3812

1195. MNXR116958_c
   Geranylgeranyl diphosphate + 3 Isopentenyl diphosphate -> 3 Diphosphate + all trans Heptaprenyl diphosphate  (cytosol)
   Genes: Soil535|Soil535.peg.3812

1196. MNXR112684_c
   Farnesyl diphosphate + 4 Isopentenyl diphosphate -> 4 Diphosphate + all trans Heptaprenyl diphosphate  (cytosol)
   Genes: Soil535|Soil535.peg.3812

1197. MNXR99650_c
   Farnesyl diphosphate + Isopentenyl diphosphate -> Diphosphate + Geranylgeranyl diphosphate  (cytosol)
   Genes: Soil535|Soil535.peg.3236

1198. MNXR110252_c
   Farnesyl diphosphate + 8 Isopentenyl diphosphate -> 8 Diphosphate + Bactoprenyl diphosphate  (cytosol)
   Genes: Soil535|Soil535.peg.3165

1199. MNXR134586_c
   H2O + Bactoprenyl diphosphate -> 2 H+ + Undecaprenyl phosphate + Phosphate  (cytosol)
   Genes: Soil535|Soil535.peg.1437

1200. MNXR109723_c
   H2O + Bactoprenyl diphosphate -> H+ + di-trans,octa-cis-undecaprenyl phosphate + Phosphate  (cytosol)
   Genes: Soil535|Soil535.peg.1437

1201. MNXR97525_c
   H+ + Nicotinamide adenine dinucleotide phosphate - reduced + 1-hydroxy-2-methyl-2-(E)-butenyl 4-diphosphate -> Dimethylallyl diphosphate + H2O + Nicotinamide adenine dinucleotide phosphate  (cytosol)
   Genes: Soil535|Soil535.peg.2645

1202. MNXR100810_c
   H+ + Nicotinamide adenine dinucleotide phosphate - reduced + 1-hydroxy-2-methyl-2-(E)-butenyl 4-diphosphate -> H2O + Nicotinamide adenine dinucleotide phosphate + Isopentenyl diphosphate  (cytosol)
   Genes: Soil535|Soil535.peg.2645

1203. MNXR112205_c
   H+ + 2-C-methyl-D-erythritol 2,4-cyclodiphosphate + 4 Reducedferredoxin -> H2O + 1-hydroxy-2-methyl-2-(E)-butenyl 4-diphosphate + 4 Oxidizedferredoxin  (cytosol)
   Genes: Soil535|Soil535.peg.1029

1204. MNXR141883_c
   H2O + Glycerophosphoethanolamine -> H+ + Ethanolamine + Glycerol 3-phosphate  (cytosol)
   Genes: Soil535|Soil535.peg.1217 or Soil535|Soil535.peg.4205 or Soil535|Soil535.peg.1594 or Soil535|Soil535.peg.1425 or Soil535|Soil535.peg.1057 or Soil535|Soil535.peg.2779

1205. MNXR97968_c
   Ethanolamine -> Ammonium + Acetaldehyde  (cytosol)

1206. MNXR99419_c
   2 H+ + Malonyl-[acyl-carrier protein] + Palmitoyl-ACP (n-C16:0ACP) + Nicotinamide adenine dinucleotide phosphate - reduced -> CO2 + H2O + Nicotinamide adenine dinucleotide phosphate + Cis-octadec-11-enoyl-[acyl-carrier protein] (n-C18:1) + Acyl carrier protein  (cytosol)
   Genes: Soil535|Soil535.peg.1771 or Soil535|Soil535.peg.4378

1207. MNXR134246_c
   H2O + Cystathionine -> Ammonium + 2-Oxobutanoate + L-Cysteine  (cytosol)
   Genes: Soil535|Soil535.peg.2206

1208. MNXR105162_c
   Uridine + ATP -> H+ + ADP + UMP  (cytosol)
   Genes: Soil535|Soil535.peg.2475 or Soil535|Soil535.peg.3699

1209. MNXR105163_c
   Uridine + GTP -> H+ + GDP + UMP  (cytosol)
   Genes: Soil535|Soil535.peg.2475 or Soil535|Soil535.peg.3699

1210. MNXR102415_c
   H+ + Nicotinamide adenine dinucleotide phosphate - reduced + Acrylyl CoA -> Nicotinamide adenine dinucleotide phosphate + Propanoyl-CoA  (cytosol)
   Genes: Soil535|Soil535.peg.1676 or Soil535|Soil535.peg.751

1211. MNXR106946_c
   ATP + Propionate <-> Propanoyl phosphate + ADP  (cytosol)
   Genes: Soil535|Soil535.peg.4076

1212. MNXR123141_c
   H+ + Isovaleryl-CoA + an oxidized electron-transfer flavoprotein -> Dimethylacryloyl CoA + a reduced electron-transfer flavoprotein  (cytosol)
   Genes: Soil535|Soil535.peg.1143 or Soil535|Soil535.peg.2432

1213. MNXR95318_c
   Flavin adenine dinucleotide reduced + Dimethylacryloyl CoA -> H+ + Flavin adenine dinucleotide oxidized + Isovaleryl-CoA  (cytosol)
   Genes: Soil535|Soil535.peg.1143

1214. MNXR142034_c
   Nicotinamide adenine dinucleotide + 3 Isopropylmalate <-> H+ + Nicotinamide adenine dinucleotide - reduced + 3-Carboxy-4-methyl-2-oxopentanoate  (cytosol)
   Genes: Soil535|Soil535.peg.4265

1215. MNXR113436_c
   Nicotinamide adenine dinucleotide + 3-Carboxy-2-hydroxy-4-methylpentanoate -> Nicotinamide adenine dinucleotide - reduced + CO2 + 4-Methyl-2-oxopentanoate  (cytosol)
   Genes: Soil535|Soil535.peg.4265

1216. MNXR100904_c
   (R)-2,3-Dihydroxy-3-methylbutanoate + Nicotinamide adenine dinucleotide phosphate <-> H+ + 2 Oxo 3 hydroxyisovalerate + Nicotinamide adenine dinucleotide phosphate - reduced  (cytosol)
   Genes: Soil535|Soil535.peg.4250

1217. MNXR107914_c
   ALCTT <-> 2 Oxo 3 hydroxyisovalerate  (cytosol)
   Genes: Soil535|Soil535.peg.4250

1218. MNXR134439_c
   Nicotinamide adenine dinucleotide phosphate + 2 3 Dihydroxy isovalerate <-> H+ + 2 Oxo 3 hydroxyisovalerate + Nicotinamide adenine dinucleotide phosphate - reduced  (cytosol)
   Genes: Soil535|Soil535.peg.4250

1219. MNXR100906_c
   (S)-2-Acetolactate <-> 2 Oxo 3 hydroxyisovalerate  (cytosol)
   Genes: Soil535|Soil535.peg.4250

1220. MNXR138152_c
   Flavin adenine dinucleotide oxidized + Benzylsuccinyl-CoA <-> Flavin adenine dinucleotide reduced + E-Phenylitaconyl-CoA  (cytosol)

1221. MNXR102822_c
   H2O + E-Phenylitaconyl-CoA <-> (Hydroxymethylphenyl)succinyl-CoA  (cytosol)

1222. MNXR100668_c
   Nicotinamide adenine dinucleotide + (Hydroxymethylphenyl)succinyl-CoA <-> H+ + Nicotinamide adenine dinucleotide - reduced + O-Succinylbenzoyl-CoA  (cytosol)
   Genes: Soil535|Soil535.peg.172 and Soil535|Soil535.peg.2319

1223. MNXR102012_c
   O-Succinylbenzoyl-CoA -> Coenzyme A + 1,4-Dihydroxy-2-naphthoate  (cytosol)
   Genes: Soil535|Soil535.peg.3799

1224. MNXR110946_c
   H+ + O-Succinylbenzoyl-CoA -> H2O + 1 4 Dihydroxy 2 naphthoyl CoA  (cytosol)
   Genes: Soil535|Soil535.peg.3799

1225. MNXR110945_c
   H2O + 1 4 Dihydroxy 2 naphthoyl CoA -> H+ + Coenzyme A + 1,4-Dihydroxy-2-naphthoate  (cytosol)
   Genes: Soil535|Soil535.peg.1911

1226. MNXR142014_c
   Coenzyme A + O-Succinylbenzoate + ATP -> H+ + Diphosphate + AMP + Succinylbenzoyl CoA  (cytosol)
   Genes: Soil535|Soil535.peg.3800

1227. MNXR142018_c
   Succinylbenzoyl CoA -> Coenzyme A + 1,4-Dihydroxy-2-naphthoate  (cytosol)
   Genes: Soil535|Soil535.peg.3799

1228. MNXR142124_c
   H+ + Succinylbenzoyl CoA -> H2O + 1 4 Dihydroxy 2 naphthoyl CoA  (cytosol)
   Genes: Soil535|Soil535.peg.3799

1229. MNXR100789_c
   Isocitrate -> Succinate + Glyoxylate  (cytosol)
   Genes: Soil535|Soil535.peg.2164

1230. MNXR105340_c
   Nicotinamide adenine dinucleotide phosphate + Isocitrate <-> H+ + Oxalosuccinate + Nicotinamide adenine dinucleotide phosphate - reduced  (cytosol)
   Genes: Soil535|Soil535.peg.2808

1231. MNXR105305_c
   H+ + Oxalosuccinate -> CO2 + 2-Oxoglutarate  (cytosol)
   Genes: Soil535|Soil535.peg.2808

1232. MNXR95387_c
   Isocitrate <-> H2O + cis Aconitate  (cytosol)
   Genes: Soil535|Soil535.peg.3753 and Soil535|Soil535.peg.3753

1233. MNXR95386_c
   Citrate <-> H2O + cis Aconitate  (cytosol)
   Genes: Soil535|Soil535.peg.3753 and Soil535|Soil535.peg.3753

1234. MNXR115664_c
   H2O + cis Aconitate <-> D-threo-isocitrate  (cytosol)
   Genes: Soil535|Soil535.peg.3753

1235. MNXR115984_c
   D-threo-isocitrate + Nicotinamide adenine dinucleotide -> Nicotinamide adenine dinucleotide - reduced + CO2 + 2-Oxoglutarate  (cytosol)
   Genes: Soil535|Soil535.peg.4265

1236. MNXR118496_c
   Citrate <-> D-threo-isocitrate  (cytosol)
   Genes: Soil535|Soil535.peg.3753

1237. MNXR96731_c
   Citrate -> Acetate + Oxaloacetate  (cytosol)
   Genes: Soil535|Soil535.peg.1145

1238. MNXR97238_c
   H+ + O2 + Nicotinamide adenine dinucleotide phosphate - reduced + Palmitoyl-CoA (n-C16:0CoA) -> 2 H2O + Nicotinamide adenine dinucleotide phosphate + Hexadecenoyl-CoA (n-C16:1CoA)  (cytosol)
   Genes: Soil535|Soil535.peg.2079

1239. MNXR99131_c
   H2O + Palmitoyl-CoA (n-C16:0CoA) -> H+ + Hexadecanoate (n-C16:0) + Coenzyme A  (cytosol)
   Genes: Soil535|Soil535.peg.3713 or Soil535|Soil535.peg.4009

1240. MNXR101186_c
   H2O + 2-Acyl-sn-glycero-3-phosphoethanolamine (n-C16:0) -> H+ + Hexadecanoate (n-C16:0) + Sn-Glycero-3-phosphoethanolamine  (cytosol)
   Genes: Soil535|Soil535.peg.569

1241. MNXR100411_c
   H2O + Sn-Glycero-3-phosphoethanolamine -> H+ + Ethanolamine + Glycerol 3-phosphate  (cytosol)
   Genes: Soil535|Soil535.peg.1057 or Soil535|Soil535.peg.1425 or Soil535|Soil535.peg.1594

1242. MNXR116046_c
   2-Methylbutanoyl-CoA + an [apo BCAA dehydrogenase E2 protein] N6-dihydrolipoyl-L-lysine <-> an [apo BCAA dehydrogenase E2 protein] N6-S-[2-methylbutanoyl]dihydrolipoyl-L-lysine + Coenzyme A  (cytosol)
   Genes: Soil535|Soil535.peg.116

1243. MNXR116060_c
   H+ + (S)-3-Methyl-2-oxopentanoate + an [apo BCAA dehydrogenase E2 protein] N6-lipoyl-L-lysine <-> an [apo BCAA dehydrogenase E2 protein] N6-S-[2-methylbutanoyl]dihydrolipoyl-L-lysine + CO2  (cytosol)
   Genes: Soil535|Soil535.peg.116

1244. MNXR107368_c
   H2O + L-Isoleucine + Nicotinamide adenine dinucleotide <-> H+ + Nicotinamide adenine dinucleotide - reduced + Ammonium + (S)-3-Methyl-2-oxopentanoate  (cytosol)
   Genes: Soil535|Soil535.peg.2798

1245. MNXR97360_c
   (R)-2,3-Dihydroxy-3-methylpentanoate -> H2O + R 2 Oxo 3 methylpentanoate  (cytosol)
   Genes: Soil535|Soil535.peg.3925

1246. MNXR100816_c
   H2O + L-Isoleucine + Nicotinamide adenine dinucleotide <-> H+ + Nicotinamide adenine dinucleotide - reduced + Ammonium + R 2 Oxo 3 methylpentanoate  (cytosol)
   Genes: Soil535|Soil535.peg.2798

1247. MNXR95299_c
   Flavin adenine dinucleotide oxidized + Dodecanoyl-CoA (n-C12:0CoA) -> Flavin adenine dinucleotide reduced + Trans-Dodec-2-enoyl-CoA  (cytosol)
   Genes: Soil535|Soil535.peg.2432 or Soil535|Soil535.peg.3519 or Soil535|Soil535.peg.743

1248. MNXR99128_c
   H2O + Dodecanoyl-CoA (n-C12:0CoA) -> H+ + Coenzyme A + Dodecanoate (n-C12:0)  (cytosol)
   Genes: Soil535|Soil535.peg.3713

1249. MNXR94757_c
   Dodecanoate (n-C12:0) + ATP + 2-Acyl-sn-glycero-3-phosphoethanolamine (n-C12:0) -> Diphosphate + AMP + Phosphatidylethanolamine (didodecanoyl, n-C12:0)  (cytosol)

1250. MNXR94771_c
   Dodecanoate (n-C12:0) + ATP + 2-Acyl-sn-glycero-3-phosphoglycerol (n-C12:0) -> Diphosphate + AMP + Phosphatidylglycerol (didodecanoyl, n-C12:0)  (cytosol)

1251. MNXR104060_c
   ADP + Reduced thioredoxin -> Oxidized thioredoxin + H2O + DADP  (cytosol)
   Genes: Soil535|Soil535.peg.1108 or Soil535|Soil535.peg.190 or Soil535|Soil535.peg.2231

1252. MNXR104062_c
   GDP + Reduced thioredoxin -> Oxidized thioredoxin + H2O + DGDP  (cytosol)
   Genes: Soil535|Soil535.peg.1108 or Soil535|Soil535.peg.190 or Soil535|Soil535.peg.2231 or (Soil535|Soil535.peg.2232 and Soil535|Soil535.peg.2234)

1253. MNXR104066_c
   UDP + Reduced thioredoxin -> Oxidized thioredoxin + H2O + DUDP  (cytosol)
   Genes: Soil535|Soil535.peg.1108 or Soil535|Soil535.peg.190 or Soil535|Soil535.peg.2231

1254. MNXR104815_c
   Hydrogen peroxide + Reduced thioredoxin -> Oxidized thioredoxin + 2 H2O  (cytosol)
   Genes: Soil535|Soil535.peg.1477 or (Soil535|Soil535.peg.1108 and Soil535|Soil535.peg.917) or (Soil535|Soil535.peg.190 and Soil535|Soil535.peg.917)

1255. MNXR95901_c
   Adenosine 5'-phosphosulfate + Reduced thioredoxin -> H+ + Sulfite + AMP + Oxidized thioredoxin  (cytosol)
   Genes: Soil535|Soil535.peg.4392 and Soil535|Soil535.peg.4392

1256. MNXR102376_c
   3'-Phosphoadenylyl sulfate + Reduced thioredoxin -> H+ + Sulfite + Oxidized thioredoxin + Adenosine 3',5'-bisphosphate  (cytosol)
   Genes: Soil535|Soil535.peg.4392 and Soil535|Soil535.peg.4392

1257. MNXR96321_c
   H2O + Adenosine 3',5'-bisphosphate -> AMP + Phosphate  (cytosol)

1258. MNXR95377_c
   H2O + N2-Acetyl-L-ornithine -> Acetate + Ornithine  (cytosol)

1259. MNXR95450_c
   AMP + ATP <-> 2 ADP  (cytosol)
   Genes: Soil535|Soil535.peg.3117

1260. MNXR95444_c
   ATP -> Diphosphate + CAMP  (cytosol)
   Genes: Soil535|Soil535.peg.3794

1261. MNXR95886_c
   H2O + CAMP -> H+ + AMP  (cytosol)
   Genes: Soil535|Soil535.peg.2074

1262. MNXR95528_c
   H2O + N-Acetyl-D-glucosamine 6-phosphate -> Acetate + D-Glucosamine 6-phosphate  (cytosol)
   Genes: Soil535|Soil535.peg.2826

1263. MNXR95751_c
   H2O + Nicotinamide adenine dinucleotide + Propanal -> 2 H+ + Nicotinamide adenine dinucleotide - reduced + Propionate (n-C3:0)  (cytosol)
   Genes: Soil535|Soil535.peg.1802

1264. MNXR95754_c
   H2O + Nicotinamide adenine dinucleotide phosphate + Propanal -> 2 H+ + Propionate (n-C3:0) + Nicotinamide adenine dinucleotide phosphate - reduced  (cytosol)
   Genes: Soil535|Soil535.peg.1091

1265. MNXR95858_c
   H+ + 2 ATP -> P1,P4-Bis(5'-adenosyl) tetraphosphate + Diphosphate  (cytosol)
   Genes: Soil535|Soil535.peg.2983

1266. MNXR107158_c
   H+ + L-Arabinose + Nicotinamide adenine dinucleotide phosphate - reduced <-> Nicotinamide adenine dinucleotide phosphate + L Arabinitol  (cytosol)
   Genes: Soil535|Soil535.peg.2951 or Soil535|Soil535.peg.3500

1267. MNXR137988_c
   Nicotinamide adenine dinucleotide + L Arabinitol <-> H+ + Nicotinamide adenine dinucleotide - reduced + L Lyxulose  (cytosol)
   Genes: Soil535|Soil535.peg.4536

1268. MNXR139076_c
   L Lyxulose + ATP <-> H+ + L Xylulose 1 phosphate + ADP  (cytosol)
   Genes: Soil535|Soil535.peg.519

1269. MNXR107160_c
   L-Arabinose <-> L-Ribulose  (cytosol)
   Genes: Soil535|Soil535.peg.2220

1270. MNXR103433_c
   ATP + L-Ribulose -> H+ + ADP + L-Ribulose 5-phosphate  (cytosol)
   Genes: Soil535|Soil535.peg.2219

1271. MNXR96130_c
   H+ + H2O + ATP -> Ammonium + ITP  (cytosol)
   Genes: none (spontaneous)

1272. MNXR96697_c
   Nicotinamide adenine dinucleotide + Choline -> H+ + Nicotinamide adenine dinucleotide - reduced + Betaine aldehyde  (cytosol)
   Genes: Soil535|Soil535.peg.660

1273. MNXR96803_c
   H+ + H2O + CMP -> Ammonium + UMP  (cytosol)
   Genes: Soil535|Soil535.peg.4067

1274. MNXR138200_e
   0.5 O2 + Plastoquinol -> Plastoquinone + H2O  (extracellular space)

1275. MNXR97353_c
   2 GTP -> 2 Diphosphate + Cyclic diguanosine monophosphate  (cytosol)
   Genes: Soil535|Soil535.peg.1168 or Soil535|Soil535.peg.2057 or Soil535|Soil535.peg.2058 or Soil535|Soil535.peg.2075 or Soil535|Soil535.peg.2189 or Soil535|Soil535.peg.260 or Soil535|Soil535.peg.902

1276. MNXR96524_c
   H2O + Cyclic diguanosine monophosphate -> H+ + 5-Phosphoguanylyl(3->5)guanosine  (cytosol)
   Genes: Soil535|Soil535.peg.260 or Soil535|Soil535.peg.2898 or Soil535|Soil535.peg.902

1277. MNXR101036_c
   H2O + 5-Phosphoguanylyl(3->5)guanosine -> H+ + 2 GMP  (cytosol)

1278. MNXR97418_c
   Ubiquinone-8 + (S)-Dihydroorotate -> Ubiquinol-8 + Orotate  (cytosol)
   Genes: Soil535|Soil535.peg.3212

1279. MNXR99130_c
   H2O + Tetradecenoyl-CoA (n-C14:1CoA) -> H+ + Coenzyme A + Tetradecenoate (n-C14:1)  (cytosol)
   Genes: Soil535|Soil535.peg.3713

1280. MNXR94759_c
   ATP + 2-Acyl-sn-glycero-3-phosphoethanolamine (n-C14:1) + Tetradecenoate (n-C14:1) -> Diphosphate + AMP + Phosphatidylethanolamine (ditetradec-7-enoyl, n-C14:1)  (cytosol)

1281. MNXR94773_c
   ATP + 2-Acyl-sn-glycero-3-phosphoglycerol (n-C14:1) + Tetradecenoate (n-C14:1) -> Diphosphate + AMP + Phosphatidylglycerol (ditetradec-7-enoyl, n-C14:1)  (cytosol)

1282. MNXR99561_e
   4 H+ + 4 Fe2+ + O2 -> 4 Fe3+ + 2 H2O  (extracellular space)
   Genes: Soil535|Soil535.peg.3730

1283. MNXR99538_e
   H2O [cytosol] + ATP [cytosol] + 2 Citrate [extracellular space] + Fe3+ [extracellular space] -> H+ [cytosol] + 2 Citrate [cytosol] + Fe3+ [cytosol] + ADP [cytosol] + Phosphate [cytosol]
   Genes: Soil535|Soil535.peg.1457 or Soil535|Soil535.peg.3709 or Soil535|Soil535.peg.949

1284. MNXR99652_c
   D-Fructose 1-phosphate + ATP -> H+ + D-Fructose 1,6-bisphosphate + ADP  (cytosol)
   Genes: Soil535|Soil535.peg.2829

1285. MNXR100136_e
   H2O + Reduced glutathione <-> Cys-Gly + L-Glutamate  (extracellular space)
   Genes: Soil535|Soil535.peg.3972

1286. MNXR138491_c
   H2O + GTP -> H+ + Formate + 2-Amino-4-hydroxy-6-(erythro-1,2,3-trihydroxypropyl)dihydropteridine triphosphate  (cytosol)
   Genes: Soil535|Soil535.peg.1257 or Soil535|Soil535.peg.2974

1287. MNXR138250_c
   H2O + 2-Amino-4-hydroxy-6-(erythro-1,2,3-trihydroxypropyl)dihydropteridine triphosphate -> H+ + Diphosphate + Dihydroneopterin monophosphate  (cytosol)
   Genes: Soil535|Soil535.peg.1066 or Soil535|Soil535.peg.1904 or Soil535|Soil535.peg.2385

1288. MNXR126238_c
   Dihydroneopterin monophosphate + H2O -> Dihydroneopterin + Phosphate  (cytosol)
   Genes: Soil535|Soil535.peg.2385

1289. MNXR138235_c
   Dihydroneopterin -> 2 Amino 4 hydroxy 6 hydroxymethyl 7 8 dihydropteridine + Glycolaldehyde  (cytosol)
   Genes: Soil535|Soil535.peg.2977

1290. MNXR138523_c
   2 Amino 4 hydroxy 6 hydroxymethyl 7 8 dihydropteridine + ATP -> H+ + AMP + 2 Amino 4 hydroxy 6 hydroxymethyl 7 8 dihydropteridine diphosphate C7H8N5O8P2  (cytosol)
   Genes: Soil535|Soil535.peg.2977

1291. MNXR141999_c
   ATP + 6-hydroxymethyl dihydropterin <-> H+ + AMP + 2 Amino 4 hydroxy 6 hydroxymethyl 7 8 dihydropteridine diphosphate C7H8N5O8P2  (cytosol)
   Genes: Soil535|Soil535.peg.2977

1292. MNXR125603_c
   Dihydroneopterin -> Glycolaldehyde + 6-hydroxymethyl dihydropterin  (cytosol)
   Genes: Soil535|Soil535.peg.2977

1293. MNXR100694_c
   ATP + 6-hydroxymethyl dihydropterin -> H+ + 6-hydroxymethyl-dihydropterin pyrophosphate + AMP  (cytosol)
   Genes: Soil535|Soil535.peg.2977

1294. MNXR100454_c
   3 H2O + GTP -> 2 H+ + Diphosphate + Formate + 2 5 Diamino 6 hydroxy 4 5 phosphoribosylamino pyrimidine  (cytosol)
   Genes: Soil535|Soil535.peg.811

1295. MNXR97430_c
   H+ + H2O + 2 5 Diamino 6 hydroxy 4 5 phosphoribosylamino pyrimidine -> Ammonium + 5-Amino-6-(5'-phosphoribosylamino)uracil  (cytosol)
   Genes: Soil535|Soil535.peg.813

1296. MNXR95898_c
   H+ + 5-Amino-6-(5'-phosphoribosylamino)uracil + Nicotinamide adenine dinucleotide phosphate - reduced -> 5-Amino-6-(5'-phosphoribitylamino)uracil + Nicotinamide adenine dinucleotide phosphate  (cytosol)
   Genes: Soil535|Soil535.peg.2901

1297. MNXR96145_c
   5-Amino-6-(5'-phosphoribitylamino)uracil + H2O -> 4-(1-D-Ribitylamino)-5-aminouracil + Phosphate  (cytosol)

1298. MNXR100455_c
   3 H2O + GTP -> 2 H+ + Diphosphate + Formate + 2,5-Diamino-6-(ribosylamino)-4-(3H)-pyrimidinone 5'-phosphate  (cytosol)
   Genes: Soil535|Soil535.peg.811

1299. MNXR97435_c
   H+ + H2O + 2,5-Diamino-6-(ribosylamino)-4-(3H)-pyrimidinone 5'-phosphate -> Ammonium + 5-Amino-6-(5'-phosphoribosylamino)uracil  (cytosol)
   Genes: Soil535|Soil535.peg.813

1300. MNXR100458_c
   2 H2O + GTP -> 2 H+ + GMP + 2 Phosphate  (cytosol)
   Genes: Soil535|Soil535.peg.1608

1301. MNXR100459_c
   H+ + H2O + GTP -> Ammonium + XTP  (cytosol)
   Genes: none (spontaneous)

1302. MNXR138659_c
   XTP + H2O -> H+ + Diphosphate + Xanthosine 5'-phosphate  (cytosol)
   Genes: Soil535|Soil535.peg.3948

1303. MNXR102051_c
   XTP + H2O -> H+ + Diphosphate + XMP  (cytosol)
   Genes: Soil535|Soil535.peg.3948

1304. MNXR100463_c
   GTP -> Diphosphate + 3',5'-Cyclic GMP  (cytosol)
   Genes: Soil535|Soil535.peg.3794

1305. MNXR100078_c
   H2O + 3',5'-Cyclic GMP -> H+ + GMP  (cytosol)
   Genes: Soil535|Soil535.peg.2074

1306. MNXR100546_c_2
   (S)-3-Hydroxydodecanoyl-CoA + Nicotinamide adenine dinucleotide -> H+ + Nicotinamide adenine dinucleotide - reduced + 3-Oxododecanoyl-CoA  (cytosol)
   Genes: Soil535|Soil535.peg.1640 or Soil535|Soil535.peg.1821 or Soil535|Soil535.peg.790

1307. MNXR95199_c_2
   Coenzyme A + 3-Oxododecanoyl-CoA -> Decanoyl-CoA (n-C10:0CoA) + Acetyl-CoA  (cytosol)
   Genes: Soil535|Soil535.peg.1639 or Soil535|Soil535.peg.789

1308. MNXR95298_c
   Decanoyl-CoA (n-C10:0CoA) + Flavin adenine dinucleotide oxidized <-> Flavin adenine dinucleotide reduced + Trans-Dec-2-enoyl-CoA  (cytosol)
   Genes: Soil535|Soil535.peg.2432 or Soil535|Soil535.peg.3519 or Soil535|Soil535.peg.743

1309. MNXR95312_c
   Decanoyl CoA + Nicotinamide adenine dinucleotide <-> H+ + Nicotinamide adenine dinucleotide - reduced + Trans-Dec-2-enoyl-CoA  (cytosol)
   Genes: Soil535|Soil535.peg.3519

1310. MNXR109095_c
   Flavin adenine dinucleotide oxidized + Decanoyl CoA <-> Flavin adenine dinucleotide reduced + Trans-Dec-2-enoyl-CoA  (cytosol)
   Genes: Soil535|Soil535.peg.2377 or Soil535|Soil535.peg.1143

1311. MNXR99127_c
   Decanoyl-CoA (n-C10:0CoA) + H2O -> H+ + Coenzyme A + Decanoate (n-C10:0)  (cytosol)
   Genes: Soil535|Soil535.peg.3713

1312. MNXR95200_c
   Coenzyme A + 3-Oxododecanoyl-CoA -> Acetyl-CoA + Decanoyl CoA  (cytosol)
   Genes: Soil535|Soil535.peg.348

1313. MNXR100549_c_2
   (S)-3-Hydroxyoctadecanoyl-CoA + Nicotinamide adenine dinucleotide -> H+ + Nicotinamide adenine dinucleotide - reduced + 3-Oxooctadecanoyl-CoA  (cytosol)
   Genes: Soil535|Soil535.peg.1640 or Soil535|Soil535.peg.1821

1314. MNXR101188_c
   H2O + 2-Acyl-sn-glycero-3-phosphoethanolamine (n-C18:0) -> H+ + Octadecanoate (n-C18:0) + Sn-Glycero-3-phosphoethanolamine  (cytosol)
   Genes: Soil535|Soil535.peg.569

1315. MNXR101336_c
   H2O + Maltose 6'-phosphate -> D-Glucose 6-phosphate + D-Glucose  (cytosol)
   Genes: Soil535|Soil535.peg.2989

1316. MNXR101861_c
   H2O + Nicotinamide adenine dinucleotide -> 2 H+ + AMP + NMN  (cytosol)
   Genes: Soil535|Soil535.peg.2745 or Soil535|Soil535.peg.3681

1317. MNXR101970_c
   H2O + NMN -> N Ribosylnicotinamide + Phosphate  (cytosol)

1318. MNXR104069_c
   N Ribosylnicotinamide + ATP -> H+ + NMN + ADP  (cytosol)
   Genes: Soil535|Soil535.peg.4549

1319. MNXR101971_c
   H2O + NMN -> H+ + Alpha-D-Ribose 5-phosphate + Nicotinamide  (cytosol)

1320. MNXR101977_c
   H2O + Nicotinamide -> Ammonium + Nicotinate  (cytosol)
   Genes: Soil535|Soil535.peg.1782 or Soil535|Soil535.peg.772

1321. MNXR95841_c
   H+ + ATP + NMN -> Diphosphate + Nicotinamide adenine dinucleotide  (cytosol)
   Genes: Soil535|Soil535.peg.1500

1322. MNXR103048_c
   N Ribosylnicotinamide + Phosphate -> H+ + Nicotinamide + Alpha-D-Ribose 1-phosphate  (cytosol)
   Genes: Soil535|Soil535.peg.836

1323. MNXR106899_c
   N Ribosylnicotinamide + H2O -> H+ + Nicotinamide + D-Ribose  (cytosol)
   Genes: Soil535|Soil535.peg.2004 or Soil535|Soil535.peg.492 or Soil535|Soil535.peg.3049

1324. MNXR101872_c
   H+ + Nicotinamide adenine dinucleotide - reduced + Ubiquinone-8 -> Ubiquinol-8 + Nicotinamide adenine dinucleotide  (cytosol)
   Genes: Soil535|Soil535.peg.2612

1325. MNXR101882_c
   ATP + Nicotinamide adenine dinucleotide -> H+ + Nicotinamide adenine dinucleotide phosphate + ADP  (cytosol)
   Genes: Soil535|Soil535.peg.4519

1326. MNXR101891_c
   H+ + Ubiquinone-8 + Nicotinamide adenine dinucleotide phosphate - reduced -> Ubiquinol-8 + Nicotinamide adenine dinucleotide phosphate  (cytosol)
   Genes: Soil535|Soil535.peg.2572 or Soil535|Soil535.peg.4212

1327. MNXR101898_c
   Nicotinamide adenine dinucleotide phosphate - reduced + Nicotinamide adenine dinucleotide -> Nicotinamide adenine dinucleotide - reduced + Nicotinamide adenine dinucleotide phosphate  (cytosol)
   Genes: Soil535|Soil535.peg.132 or (Soil535|Soil535.peg.130 and Soil535|Soil535.peg.132) or (Soil535|Soil535.peg.130 and Soil535|Soil535.peg.131 and Soil535|Soil535.peg.132)

1328. MNXR101948_c
   H+ <->  (cytosol)
   Genes: none (spontaneous)

1329. MNXR96131_c
   H2O + ATP -> H+ + ADP + Phosphate  (cytosol)
   Genes: Soil535|Soil535.peg.2973 or Soil535|Soil535.peg.4049 or Soil535|Soil535.peg.918

1330. MNXR102043_c
   H2O + GTP -> H+ + GDP + Phosphate  (cytosol)
   Genes: Soil535|Soil535.peg.918

1331. MNXR102052_c
   H2O + GTP -> H+ + Diphosphate + GMP  (cytosol)
   Genes: Soil535|Soil535.peg.1066 or Soil535|Soil535.peg.2603

1332. MNXR102054_c
   H2O + ATP -> H+ + Diphosphate + AMP  (cytosol)
   Genes: Soil535|Soil535.peg.2603

1333. MNXR102058_c
   H2O + GTP -> Inorganic triphosphate + Guanosine  (cytosol)
   Genes: Soil535|Soil535.peg.3159

1334. MNXR102190_c
   H+ + Orotidine 5'-phosphate -> CO2 + UMP  (cytosol)
   Genes: Soil535|Soil535.peg.1582

1335. MNXR102509_c
   ATP + D-Tagatose 6-phosphate -> H+ + D-Tagatose 1,6-biphosphate + ADP  (cytosol)
   Genes: Soil535|Soil535.peg.3598

1336. MNXR102563_e
   H2O + Phosphatidylglycerophosphate (dihexadecanoyl, n-C16:0) -> Phosphatidylglycerol (dihexadecanoyl, n-C16:0) + Phosphate  (extracellular space)

1337. MNXR96784_e
   2 Phosphatidylglycerol (dihexadecanoyl, n-C16:0) <-> Cardiolipin (tetrahexadecanoyl, n-C16:0) + Glycerol  (extracellular space)
   Genes: Soil535|Soil535.peg.1989 or Soil535|Soil535.peg.2986

1338. MNXR96777_e
   H2O + Cardiolipin (tetrahexadecanoyl, n-C16:0) -> H+ + 1,2-dihexadecanoyl-sn-glycerol 3-phosphate + Phosphatidylglycerol (dihexadecanoyl, n-C16:0)  (extracellular space)

1339. MNXR102992_e
   1,2-dihexadecanoyl-sn-glycerol 3-phosphate + H2O -> H+ + Hexadecanoate (n-C16:0) + 1-hexadecanoyl-sn-glycerol 3-phosphate  (extracellular space)

1340. MNXR101144_e
   H2O + 1-hexadecanoyl-sn-glycerol 3-phosphate -> H+ + Hexadecanoate (n-C16:0) + Glycerol 3-phosphate  (extracellular space)

1341. MNXR102974_e
   H2O + Phosphatidylethanolamine (didodecanoyl, n-C12:0) -> H+ + Dodecanoate (n-C12:0) + 2-Acyl-sn-glycero-3-phosphoethanolamine (n-C12:0)  (extracellular space)

1342. MNXR102975_e
   H2O + Phosphatidylethanolamine (ditetradecanoyl, n-C14:0) -> H+ + Tetradecanoate (n-C14:0) + 2-Acyl-sn-glycero-3-phosphoethanolamine (n-C14:0)  (extracellular space)

1343. MNXR102976_e
   H2O + Phosphatidylethanolamine (ditetradec-7-enoyl, n-C14:1) -> H+ + 2-Acyl-sn-glycero-3-phosphoethanolamine (n-C14:1) + Tetradecenoate (n-C14:1)  (extracellular space)

1344. MNXR102978_e
   H2O + Phosphatidylethanolamine (dihexadec-9enoyl, n-C16:1) -> H+ + 2-Acyl-sn-glycero-3-phosphoethanolamine (n-C16:1) + Hexadecenoate (n-C16:1)  (extracellular space)

1345. MNXR102979_e
   H2O + Phosphatidylethanolamine (dioctadecanoyl, n-C18:0) -> H+ + Octadecanoate (n-C18:0) + 2-Acyl-sn-glycero-3-phosphoethanolamine (n-C18:0)  (extracellular space)

1346. MNXR102981_e
   Phosphatidylglycerol (didodecanoyl, n-C12:0) + H2O -> H+ + Dodecanoate (n-C12:0) + 2-Acyl-sn-glycero-3-phosphoglycerol (n-C12:0)  (extracellular space)

1347. MNXR102982_e
   H2O + Phosphatidylglycerol (ditetradecanoyl, n-C14:0) -> H+ + Tetradecanoate (n-C14:0) + 2-Acyl-sn-glycero-3-phosphoglycerol (n-C14:0)  (extracellular space)

1348. MNXR102983_e
   H2O + Phosphatidylglycerol (ditetradec-7-enoyl, n-C14:1) -> H+ + 2-Acyl-sn-glycero-3-phosphoglycerol (n-C14:1) + Tetradecenoate (n-C14:1)  (extracellular space)

1349. MNXR102985_e
   H2O + Phosphatidylglycerol (dihexadec-9-enoyl, n-C16:1) -> H+ + 2-Acyl-sn-glycero-3-phosphoglycerol (n-C16:1) + Hexadecenoate (n-C16:1)  (extracellular space)

1350. MNXR102986_e
   H2O + Phosphatidylglycerol (dioctadecanoyl, n-C18:0) -> H+ + 2-Acyl-sn-glycero-3-phosphoglycerol (n-C18:0) + Octadecanoate (n-C18:0)  (extracellular space)

1351. MNXR102987_e
   Phosphatidylglycerol (dioctadec-11-enoyl, n-C18:1) + H2O -> H+ + Octadecenoate (n-C18:1) + 2-Acyl-sn-glycero-3-phosphoglycerol (n-C18:1)  (extracellular space)

1352. MNXR102999_e
   H2O + Phosphatidylethanolamine (dihexadecanoyl, n-C16:0) -> H+ + Hexadecanoate (n-C16:0) + 1-Acyl-sn-glycero-3-phosphoethanolamine (n-C16:0)  (extracellular space)

1353. MNXR101151_e
   H2O + 1-Acyl-sn-glycero-3-phosphoethanolamine (n-C16:0) -> H+ + Hexadecanoate (n-C16:0) + Sn-Glycero-3-phosphoethanolamine  (extracellular space)

1354. MNXR103002_e
   H2O + Phosphatidylethanolamine (dioctadec-11-enoyl, n-C18:1) -> H+ + Octadecenoate (n-C18:1) + 1-Acyl-sn-glycero-3-phosphoethanolamine (n-C18:1)  (extracellular space)

1355. MNXR101154_e
   H2O + 1-Acyl-sn-glycero-3-phosphoethanolamine (n-C18:1) -> H+ + Octadecenoate (n-C18:1) + Sn-Glycero-3-phosphoethanolamine  (extracellular space)

1356. MNXR100808_c
   Diphosphate + H2O -> H+ + 2 Phosphate  (cytosol)
   Genes: Soil535|Soil535.peg.2617 or Soil535|Soil535.peg.2968

1357. MNXR103113_c
   Diphosphate + ATP -> Inorganic triphosphate + ADP  (cytosol)
   Genes: Soil535|Soil535.peg.2868 or Soil535|Soil535.peg.3808

1358. MNXR103114_c
   ATP + Phosphate -> Diphosphate + ADP  (cytosol)
   Genes: Soil535|Soil535.peg.3808

1359. MNXR103394_c
   H+ + Ubiquinone + Nicotinamide adenine dinucleotide phosphate - reduced -> Ubiquinol + Nicotinamide adenine dinucleotide phosphate  (cytosol)
   Genes: Soil535|Soil535.peg.4526

1360. MNXR104240_c
   H+ + ATP + Sulfate -> Diphosphate + Adenosine 5'-phosphosulfate  (cytosol)
   Genes: Soil535|Soil535.peg.4394 or (Soil535|Soil535.peg.4393 and Soil535|Soil535.peg.4394)

1361. MNXR95159_c
   Adenosine 5'-phosphosulfate + ATP -> H+ + 3'-Phosphoadenylyl sulfate + ADP  (cytosol)
   Genes: Soil535|Soil535.peg.4414 or (Soil535|Soil535.peg.4393 and Soil535|Soil535.peg.4394)

1362. MNXR104241_c
   H2O + ATP + GTP + Sulfate -> Diphosphate + Adenosine 5'-phosphosulfate + GDP + Phosphate  (cytosol)
   Genes: Soil535|Soil535.peg.3093 or Soil535|Soil535.peg.4394 or (Soil535|Soil535.peg.4393 and Soil535|Soil535.peg.4394)

1363. MNXR104300_c
   N-Succinyl-LL-2,6-diaminoheptanedioate + H2O -> Succinate + LL-2,6-Diaminoheptanedioate  (cytosol)
   Genes: Soil535|Soil535.peg.1372 or Soil535|Soil535.peg.1438 or Soil535|Soil535.peg.2713

1364. MNXR97143_c
   LL-2,6-Diaminoheptanedioate <-> Meso-2,6-Diaminoheptanedioate  (cytosol)
   Genes: Soil535|Soil535.peg.1179